One subsystem of iPC815 (BioModels BIOMD0000001082), a genome-scale metabolic model of an unnamed organism: 21 reactions and 23 genes.
The model assigns no subsystems; reactions are grouped by the KEGG pathway of their KEGG reaction, so a group may be only a fragment of its pathway.

1. Arginyl-tRNA synthetase, EC 6.1.1.19
   L-Arginine + ATP + TRNA(Arg) → AMP + L-Arginyl-tRNA(Arg) + Diphosphate  (cytosol)
   Genes: argS [YPO2046]

2. Asparaginyl-tRNA synthetase, EC 6.1.1.22
   L-Asparagine + ATP + TRNA Asn → AMP + L-Asparaginyl-tRNA(Asn) + Diphosphate  (cytosol)
   Genes: asnC [YPO1412]

3. Aspartyl-tRNA synthetase, EC 6.1.1.12, 6.1.1.23
   L-Aspartate + ATP + TRNA(Asp) → AMP + L-Aspartyl-tRNA(Asp) + Diphosphate  (cytosol)
   Genes: aspS [YPO2053]

4. Cysteinyl-tRNA synthetase, EC 6.1.1.16, 6.1.1.15
   ATP + L-Cysteine + TRNA(Cys) → AMP + L-Cysteinyl-tRNA(Cys) + Diphosphate  (cytosol)
   Genes: cysS [YPO3073]

5. Glutaminyl-tRNA synthetase, EC 6.1.1.18
   ATP + L-Glutamine + TRNA(Gln) → AMP + L-Glutaminyl-tRNA(Gln) + Diphosphate  (cytosol)
   Genes: glnS [YPO2630]

6. Glutamyl-tRNA synthetase, EC 6.1.1.17, 6.1.1.24
   ATP + L-Glutamate + TRNA (Glu) → AMP + L-Glutamyl-tRNA(Glu) + Diphosphate  (cytosol)
   Genes: gltX [YPO2984]

7. Glycyl-tRNA synthetase, EC 6.1.1.14
   ATP + Glycine + TRNA(Gly) → AMP + Glycyl-tRNA(Gly) + Diphosphate  (cytosol)
   Genes: glyS [YPO4071] and glyQ [YPO4072]

8. Histidyl-tRNA synthetase, EC 6.1.1.21
   ATP + L-Histidine + TRNA(His) → AMP + L-Histidyl-tRNA(His) + Diphosphate  (cytosol)
   Genes: hisS [YPO2878]

9. Isoleucyl-tRNA synthetase, EC 6.1.1.5
   ATP + L-Isoleucine + TRNA(Ile) → AMP + L-Isoleucyl-tRNA(Ile) + Diphosphate  (cytosol)
   Genes: ileS [YPO0475]

10. Leucyl-tRNA synthetase, EC 6.1.1.4
   ATP + L-Leucine + TRNA(Leu) → AMP + L-Leucyl-tRNA(Leu) + Diphosphate  (cytosol)
   Genes: leuS [YPO2610]

11. Lysyl-tRNA synthetase, EC 6.1.1.6
   ATP + L-Lysine + TRNA(Lys) → AMP + L-Lysine-tRNA (Lys) + Diphosphate  (cytosol)
   Genes: lysS [YPO0888]

12. Methionyl-tRNA synthetase, EC 6.1.1.10
   ATP + L-Methionine + TRNA(Met) → AMP + L-Methionyl-tRNA (Met) + Diphosphate  (cytosol)
   Genes: metG [YPO1522]

13. Methionyl-tRNA formyltransferase, EC 2.1.2.9
   10-Formyltetrahydrofolate + L-Methionyl-tRNA (Met) → N-Formylmethionyl-tRNA + H+ + 5,6,7,8-Tetrahydrofolate  (cytosol)
   Genes: fmt [YPO0241]

14. Prolyl-tRNA synthetase, EC 6.1.1.15
   ATP + L-Proline + TRNA(Pro) → AMP + Diphosphate + L-Prolyl-tRNA(Pro)  (cytosol)
   Genes: proS [YPO1068]

15. Selenocysteine synthase, EC 2.9.1.1
   Selenophosphate + L-Seryl-tRNA(Sec) → H+ + Phosphate + L-Selenocysteinyl-tRNA(Sec)  (cytosol)
   Genes: selA [YPO4054]

16. Seryl-tRNA synthetase, EC 6.1.1.11
   ATP + L-Serine + TRNA(Ser) → AMP + Diphosphate + L-Seryl-tRNA(Ser)  (cytosol)
   Genes: serS [YPO1379]

17. Threonyl-tRNA synthetase, EC 6.1.1.3
   ATP + L-Threonine + TRNA(Thr) → AMP + Diphosphate + L-Threonyl-tRNA(Thr)  (cytosol)
   Genes: thrS [YPO2433]

18. Tyrosyl-tRNA synthetase, EC 6.1.1.1
   ATP + TRNA(Tyr) + L-Tyrosine → AMP + Diphosphate + L-Tyrosyl-tRNA(Tyr)  (cytosol)
   Genes: tyrS [YPO2369]

19. Tryptophanyl-tRNA synthetase, EC 6.1.1.2
   ATP + TRNA(Trp) + L-Tryptophan → AMP + Diphosphate + L-Tryptophanyl-tRNA(Trp)  (cytosol)
   Genes: trpS [YPO0157]

20. Phenylalanyl-tRNA synthetase, EC 6.1.1.20
   ATP + L-Phenylalanine + TRNA(Phe) → AMP + L-Phenylalanyl-tRNA(Phe) + Diphosphate  (cytosol)
   Genes: pheT [YPO2428] and pheS [YPO2429]

21. Valyl-tRNA synthetase, EC 6.1.1.9
   ATP + TRNA(Val) + L-Valine → AMP + Diphosphate + L-Valyl-tRNA(Val)  (cytosol)
   Genes: valS [YPO3443]

Genes: argS, asnC, aspS, cysS, fmt, glnS, gltX, glyS, glyQ, hisS, ileS, leuS, lysS, metG, proS, selA, serS, thrS, tyrS, trpS, pheT, pheS, valS

Subsystem: Aminoacyl-tRNA biosynthesis